# Cysteine and methionine metabolism - Methanosarcina sp. Kolksee
KEGG pathway mek00270
Organism: Methanosarcina sp. Kolksee (Prokaryotes > Archaea > Methanobacteriota > Methanosarcina)
Derived from the reference map by orthology, which does not show that the pathway is active here.
Class: Metabolism > Amino acid metabolism

Cysteine and methionine are sulfur-containing amino acids. Cysteine is synthesized from serine through different pathways in different organism groups. In bacteria and plants, cysteine is converted from serine (via acetylserine) by transfer of hydrogen sulfide. In animals, methionine-derived homocysteine is used as sulfur source and its condensation product with serine (cystathionine) is converted to cysteine. Cysteine is metabolized to pyruvate in multiple routes. Methionine is an essential amino acid, which animals cannot synthesize. In bacteria and plants, methionine is synthesized from aspartate. S-Adenosylmethionine (SAM), synthesized from methionine and ATP, is a methyl group donor in many important transfer reactions including DNA methylation for regulation of gene expression. SAM may also be used to regenerate methionine in the methionine salvage pathway.

Cysteine biosynthesis, serine => cysteine (module M00021, complete in this genome):
1. L-Serine <=> O-Acetyl-L-serine. L-Serine + Acetyl-CoA <=> O-Acetyl-L-serine + CoA (R00586, EC 2.3.1.30). Catalysed by serine O-acetyltransferase: MSKOL_0159, MSKOL_0811, MSKOL_1019, MSKOL_1342.
2. O-Acetyl-L-serine + Hydrogen sulfide => L-Cysteine. O-Acetyl-L-serine + Hydrogen sulfide <=> L-Cysteine + Acetate (R00897, EC 2.5.1.47). Catalysed by cysteine synthase: MSKOL_1018, MSKOL_1341.

Methionine biosynthesis, aspartate => homoserine => methionine (module M00017, partly present):
1. L-Aspartate => 4-Phospho-L-aspartate. ATP + L-Aspartate <=> ADP + 4-Phospho-L-aspartate (R00480, EC 2.7.2.4). Catalysed by aspartate kinase: MSKOL_3340.
2. 4-Phospho-L-aspartate => L-Aspartate 4-semialdehyde. L-Aspartate 4-semialdehyde + Orthophosphate + NADP+ <=> 4-Phospho-L-aspartate + NADPH + H+ (R02291, EC 1.2.1.11). Catalysed by aspartate-semialdehyde dehydrogenase: MSKOL_0286.
3. L-Aspartate 4-semialdehyde <=> L-Homoserine. L-Homoserine + NAD+ <=> L-Aspartate 4-semialdehyde + NADH + H+ (R01773, EC 1.1.1.3). Catalysed by homoserine dehydrogenase: MSKOL_2482. Alternatively: L-Homoserine + NADP+ <=> L-Aspartate 4-semialdehyde + NADPH + H+ (R01775, EC 1.1.1.3). Catalysed by homoserine dehydrogenase: MSKOL_2482.
4. L-Homoserine <=> O-Succinyl-L-homoserine. Succinyl-CoA + L-Homoserine <=> CoA + O-Succinyl-L-homoserine (R01777, EC 2.3.1.46). Catalysed by homoserine O-acetyltransferase/O-succinyltransferase: MSKOL_1334.
5. O-Succinyl-L-homoserine => L-Cystathionine. Reaction R03260. No gene is listed for this step.
6. From the product of step 3: L-Homoserine => O-Phospho-L-homoserine. Reaction R01771. No gene is listed for this step.
7. O-Phospho-L-homoserine => L-Cystathionine. Reaction R13363. No gene is listed for this step.
8. L-Cystathionine => L-Homocysteine. Reaction R01286. No gene is listed for this step.
9. L-Homocysteine => L-Methionine. 5-Methyltetrahydropteroyltri-L-glutamate + L-Homocysteine <=> Tetrahydropteroyltri-L-glutamate + L-Methionine (R04405, EC 2.1.1.14). Catalysed by 5-methyltetrahydropteroyltriglutamate--homocysteine methyltransferase: MSKOL_3421, MSKOL_3422.

Further reactions:
* L-Methionine => S-Adenosyl-L-methionine. Orthophosphate + Diphosphate + S-Adenosyl-L-methionine <=> ATP + L-Methionine + H2O (R00177, EC 2.5.1.6). Catalysed by S-adenosylmethionine synthetase: MSKOL_0751, MSKOL_3292.
* S-Methyl-5-thio-D-ribose 1-phosphate <=> S-Methyl-5-thio-D-ribulose 1-phosphate (R04420, EC 5.3.1.23). Catalysed by methylthioribose-1-phosphate isomerase: MSKOL_3441.
* L-Methionine => Methanethiol. L-Methionine + H2O <=> Methanethiol + Ammonia + 2-Oxobutanoate (R00654, EC 4.4.1.11). Catalysed by methionine-gamma-lyase: MSKOL_1329.
* Methanethiol => L-Methionine. O-Acetyl-L-homoserine + Methanethiol <=> L-Methionine + Acetate (R00651, EC 2.5.1.49). Catalysed by O-acetylhomoserine (thiol)-lyase: MSKOL_1335, MSKOL_1369.
* 5'-Methylthioadenosine => 5'-S-Methyl-5'-thioinosine. 5'-Methylthioadenosine + H2O <=> 5'-S-Methyl-5'-thioinosine + Ammonia (R09660, EC 3.5.4.31). Catalysed by 5-methylthioadenosine/S-adenosylhomocysteine deaminase: MSKOL_1524.
* 5'-S-Methyl-5'-thioinosine => S-Methyl-5-thio-D-ribose 1-phosphate. 5'-S-Methyl-5'-thioinosine + Orthophosphate <=> Hypoxanthine + S-Methyl-5-thio-D-ribose 1-phosphate (R09668, EC 2.4.2.44). Catalysed by 5'-methylthioinosine phosphorylase: MSKOL_2062.
* L-Aspartate 4-semialdehyde => L-Homocysteine. Hydrogen sulfide + L-Aspartate 4-semialdehyde + 2 Reduced ferredoxin + 2 H+ <=> L-Homocysteine + H2O + 2 Oxidized ferredoxin (R12505, EC 2.8.1.16). Catalysed by L-aspartate semialdehyde sulfurtransferase: MSKOL_1059; L-aspartate semialdehyde sulfurtransferase ferredoxin: MSKOL_1060.
* L-Homocysteine => S-Inosyl-L-homocysteine. S-Inosyl-L-homocysteine + H2O <=> Inosine + L-Homocysteine (R12588, EC 3.13.1.9). Catalysed by S-inosyl-L-homocysteine hydrolase: MSKOL_1523.
* S-Inosyl-L-homocysteine => S-Adenosyl-L-homocysteine. S-Adenosyl-L-homocysteine + H2O <=> S-Inosyl-L-homocysteine + Ammonia (R00193, EC 3.5.4.28). Catalysed by 5-methylthioadenosine/S-adenosylhomocysteine deaminase: MSKOL_1524.
* L-Homoserine => O-Acetyl-L-homoserine. Acetyl-CoA + L-Homoserine <=> CoA + O-Acetyl-L-homoserine (R01776, EC 2.3.1.31). Catalysed by homoserine O-acetyltransferase/O-succinyltransferase: MSKOL_1334.
* O-Acetyl-L-homoserine => L-Homocysteine. O-Acetyl-L-homoserine + Hydrogen sulfide <=> L-Homocysteine + Acetate (R01287, EC 2.5.1.49). Catalysed by O-acetylhomoserine (thiol)-lyase: MSKOL_1335, MSKOL_1369.
* O-Acetyl-L-homoserine => L-Homocysteine. O-Acetyl-L-homoserine + Thiosulfate + Thioredoxin + H+ <=> L-Homocysteine + Sulfite + Thioredoxin disulfide + Acetate (R02026). Catalysed by O-acetylhomoserine (thiol)-lyase: MSKOL_1335, MSKOL_1369.
* 2-Oxobutanoate <=> (S)-2-Aminobutanoate. (S)-2-Aminobutanoate + 2-Oxoglutarate <=> 2-Oxobutanoate + L-Glutamate (R10991, EC 2.6.1.42). Catalysed by branched-chain amino acid aminotransferase: MSKOL_1314, MSKOL_2849.
* 3-Sulfino-L-alanine => 3-Sulfinylpyruvate. 3-Sulfino-L-alanine + 2-Oxoglutarate <=> 3-Sulfinylpyruvate + L-Glutamate (R02619, EC 2.6.1.1). Catalysed by aspartate aminotransferase: MSKOL_1057, MSKOL_1848.
* L-Cysteine <=> Mercaptopyruvate. L-Cysteine + 2-Oxoglutarate <=> Mercaptopyruvate + Glutamate (R00896, EC 2.6.1.1). Catalysed by aspartate aminotransferase: MSKOL_1057, MSKOL_1848.
* L-Cysteate <=> 3-Sulfopyruvate. L-Cysteate + 2-Oxoglutarate <=> 3-Sulfopyruvate + L-Glutamate (R02433, EC 2.6.1.1). Catalysed by aspartate aminotransferase: MSKOL_1057, MSKOL_1848.
* O-Phospho-L-serine <=> 3-Phosphonooxypyruvate. O-Phospho-L-serine + 2-Oxoglutarate <=> 3-Phosphonooxypyruvate + L-Glutamate (R04173, EC 2.6.1.52). Catalysed by phosphoserine aminotransferase: MSKOL_3273.
* 3-Phosphonooxypyruvate <=> 3-Phospho-D-glycerate. 3-Phospho-D-glycerate + NAD+ <=> 3-Phosphonooxypyruvate + NADH + H+ (R01513, EC 1.1.1.95). Catalysed by D-3-phosphoglycerate dehydrogenase / 2-oxoglutarate reductase: MSKOL_0518.
* O-Phospho-L-serine => L-Cysteine. O-Phospho-L-serine + Hydrogen sulfide <=> L-Cysteine + Orthophosphate (R07274, EC 2.5.1.47). Catalysed by cysteine synthase: MSKOL_1018, MSKOL_1341.
* (2R)-3-Sulfolactate <=> 3-Sulfopyruvate. (2R)-3-Sulfolactate + NAD+ <=> 3-Sulfopyruvate + NADH + H+ (R07136, EC 1.1.1.37). Catalysed by malate dehydrogenase: MSKOL_0418.

Compounds on the reference map, across all species:
S-Adenosyl-L-methionine; S-Adenosyl-L-homocysteine; Pyruvate; L-Alanine; L-Aspartate; Glutathione; Sulfate; L-Serine; L-Methionine; Sulfite; L-Cysteine; 2-Oxobutanoate; L-Homocysteine; 5'-Methylthioadenosine; 3-Phospho-D-glycerate; L-Homoserine; Hydrogen sulfide; Methanethiol; L-Aspartate 4-semialdehyde; L-Cystine; L-Cysteate; 3-Sulfino-L-alanine; D-Cysteine; Mercaptopyruvate; O-Acetyl-L-serine; O-Phospho-L-serine; O-Acetyl-L-homoserine; O-Succinyl-L-homoserine; S-Adenosylmethioninamine; 4-Methylthio-2-oxobutanoic acid; 1-Aminocyclopropane-1-carboxylate; L-Homocystine; Thiocysteine; Dehydroalanine; L-Cystathionine; (S)-2-Aminobutanoate; L-Methionine S-oxide; 4-Phospho-L-aspartate; 5-Methylthio-D-ribose; N-Formylmethionine; 3-Phosphonooxypyruvate; S-Inosyl-L-homocysteine; S-Ribosyl-L-homocysteine; S-Methyl-5-thio-D-ribose 1-phosphate; S-Methyl-5-thio-D-ribulose 1-phosphate; Nicotianamine; Aminoacyl-L-methionine; S-Glutathionyl-L-cysteine; 3-Sulfinylpyruvate; 3-Sulfopyruvate; 3-Mercaptolactate; S-Sulfo-L-cysteine; Ethylene; 3-(Methylthio)propanoate; Sulfur dioxide; 1-Deoxy-D-xylulose 5-phosphate; HSO3-; (S)-3-Sulfolactate; (2R)-3-Sulfolactate; 1,2-Dihydroxy-5-(methylthio)pent-1-en-3-one; 2,3-Diketo-5-methylthiopentyl-1-phosphate; 2-Hydroxy-3-keto-5-methylthiopentenyl-1-phosphate; N-Acyl-L-homoserine lactone; 5'-S-Methyl-5'-thioinosine; gamma-L-Glutamyl-L-2-aminobutyrate; Ophthalmate; S-Methyl-1-thio-D-xylulose 5-phosphate

Modules complete in this genome:
* Cysteine biosynthesis, serine => cysteine (M00021)

Related pathways:
* Glycolysis / Gluconeogenesis; Alanine, aspartate and glutamate metabolism; Glycine, serine and threonine metabolism; Valine, leucine and isoleucine biosynthesis; Taurine and hypotaurine metabolism; Glutathione metabolism; Pyruvate metabolism; Propanoate metabolism; Pantothenate and CoA biosynthesis; Terpenoid backbone biosynthesis; Sulfur metabolism
